One subsystem of TBhypometabat3180Balanced (celawson87/reverseEcology), a genome-scale metabolic model of an organism or community that the file does not name: 65 reactions and 7 genes.

- H+ + NADPH + 10-methyl-3-oxo-undecanoyl-ACP <=> NADP + 10-methyl-3-hydroxy-undecanoyl-ACP in the cytoplasm. 10-methyl-3-oxo-undecanoyl-ACP:NADP+ oxidoreductase (EC 1.1.1.0), encoded by kb|g.234898.CDS.555 or kb|g.234898.CDS.140 or kb|g.234898.CDS.94 or kb|g.234898.CDS.848 or kb|g.234898.CDS.982.
- H+ + NADH + 10-methyl-trans-undec-2-enoyl-ACP => NAD + 10-methyl-undecanoyl-ACP in the cytoplasm. 10-methyl-trans-undec-2-enoyl-ACP:NAD+ oxidoreductase (A-specific) (EC 1.3.1.0), encoded by kb|g.234898.CDS.28.
- NAD + hexadecanoyl-acp => H+ + NADH + (2E)-Hexadecenoyl-[acp] in the cytoplasm. Hexadecanoyl-[acyl-carrier protein]:malonyl-CoA (EC 1.3.1.9, 2.3.1.86), encoded by kb|g.234898.CDS.28.
- H+ + NADPH + 10-methyl-3-oxo-dodecanoyl-ACP <=> NADP + 10-methyl-3-hydroxy-dodecanoyl-ACP in the cytoplasm. 10-methyl-3-oxo-dodecanoyl-ACP:NADP+ oxidoreductase (EC 1.1.1.0), encoded by kb|g.234898.CDS.555 or kb|g.234898.CDS.140 or kb|g.234898.CDS.94 or kb|g.234898.CDS.848 or kb|g.234898.CDS.982.
- NADP + (R)-3-Hydroxyoctanoyl-[acyl-carrier protein] <=> H+ + NADPH + 3-oxooctanoyl-acp in the cytoplasm. (3R)-3-Hydroxyoctanoyl-[acyl-carrier-protein]:NADP+ oxidoreductase (EC 1.1.1.100, 2.3.1.85, 2.3.1.86), encoded by kb|g.234898.CDS.555 or kb|g.234898.CDS.140 or kb|g.234898.CDS.94 or kb|g.234898.CDS.848 or kb|g.234898.CDS.982.
- H+ + NADPH + 12-methyl-3-oxo-tetra-decanoyl-ACP <=> NADP + 12-methyl-3-hydroxy-tetra-decanoyl-ACP in the cytoplasm. 12-methyl-3-oxo-tetra-decanoyl-ACP:NADP+ oxidoreductase (EC 1.1.1.0), encoded by kb|g.234898.CDS.555 or kb|g.234898.CDS.140 or kb|g.234898.CDS.94 or kb|g.234898.CDS.848 or kb|g.234898.CDS.982.
- NADP + HMA <=> H+ + NADPH + 3-oxotetradecanoyl-acp in the cytoplasm. (3R)-3-Hydroxytetradecanoyl-[acyl-carrier-protein]:NADP+ (EC 1.1.1.100, 2.3.1.85, 2.3.1.86), encoded by kb|g.234898.CDS.555 or kb|g.234898.CDS.140 or kb|g.234898.CDS.94 or kb|g.234898.CDS.848 or kb|g.234898.CDS.982.
- H+ + NADH + 12-methyl-trans-tetra-dec-2-enoyl-ACP => NAD + 12-methyl-tetra-decanoyl-ACP in the cytoplasm. 12-methyl-trans-tetra-dec-2-enoyl-ACP:NAD+ oxidoreductase (A-specific) (EC 1.3.1.0), encoded by kb|g.234898.CDS.28.
- CoA + 12-methyl-tetra-decanoyl-ACP <=> ACP + fa4coa in the cytoplasm. 12-methyl-tetra-decanoyl-ACP:[acyl-carrier-protein] transferase (EC 2.3.1.0), encoded by kb|g.234898.CDS.95.
- ACP + Isobutyryl-CoA <=> CoA + isobutyryl-ACP in the cytoplasm. 2-methylpropionyl-CoA:[acyl-carrier-protein] transferase (EC 2.3.1.0), encoded by kb|g.234898.CDS.95.
- CoA + hexadecanoyl-acp <=> ACP + Palmitoyl-CoA in the cytoplasm. hexadecanoyl-ACP:[acyl-carrier-protein] transferase (EC 2.3.1.2), encoded by kb|g.234898.CDS.95.
- CoA + 13-methyl-tetra-decanoyl-ACP <=> ACP + fa3coa in the cytoplasm. 13-methyl-tetra-decanoyl-ACP:[acyl-carrier-protein] transferase (EC 2.3.1.0), encoded by kb|g.234898.CDS.95.
- ACP + Malonyl-CoA <=> CoA + Malonyl-acyl-carrierprotein- in the cytoplasm. malonyl-ACP:[acyl-carrier-protein] transferase (EC 2.3.1.0, 2.3.1.39, 2.3.1.85, 2.3.1.86), encoded by kb|g.234898.CDS.95.
- CoA + 14-methyl-hexa-decanoyl-ACP <=> fa12coa + ACP in the cytoplasm. 14-methyl-hexa-decanoyl-ACP:[acyl-carrier-protein] transferase (EC 2.3.1.0), encoded by kb|g.234898.CDS.95.
- CoA + Octodecanoyl-ACP <=> ACP + strcoa in the cytoplasm. stearyl-ACP:[acyl-carrier-protein] transferase (EC 2.3.1.3), encoded by kb|g.234898.CDS.95.
- ACP + Isovaleryl-CoA <=> CoA + isovaleryl-ACP in the cytoplasm. 3-methylbutanoyl-CoA:[acyl-carrier-protein] transferase (EC 2.3.1.0), encoded by kb|g.234898.CDS.95.
- CoA + 14-methyl-pentadecanoyl-ACP <=> ACP + fa6coa in the cytoplasm. 14-methyl-pentadecanoyl-ACP:[acyl-carrier-protein] transferase (EC 2.3.1.0), encoded by kb|g.234898.CDS.95.
- CoA + 12-methyl-tridecanoyl-ACP <=> ACP + fa1coa in the cytoplasm. 12-methyl-tridecanoyl-ACP:[acyl-carrier-protein] transferase (EC 2.3.1.0), encoded by kb|g.234898.CDS.95.
- ACP + 2-Methylbutyryl-CoA <=> CoA + 2-methylbutyryl-ACP in the cytoplasm. 2-methylbutanoyl-CoA:[acyl-carrier-protein] transferase (EC 2.3.1.0), encoded by kb|g.234898.CDS.95.
- CoA + Myristoyl-ACP <=> ACP + Myristoyl-CoA in the cytoplasm. tetradecanoyl-ACP:[acyl-carrier-protein] transferase (EC 2.3.1.1), encoded by kb|g.234898.CDS.95.
- CoA + 15-methyl-hexa-decanoyl-ACP <=> ACP + fa11coa in the cytoplasm. 15-methyl-hexa-decanoyl-ACP:[acyl-carrier-protein] transferase (EC 2.3.1.0), encoded by kb|g.234898.CDS.95.
- NAD + Dodecanoyl-ACP => H+ + NADH + (2E)-Dodecenoyl-[acp] in the cytoplasm. Dodecanoyl-[acyl-carrier protein]:malonyl-CoA (EC 1.3.1.9, 2.3.1.86), encoded by kb|g.234898.CDS.28.
- H+ + NADH + trans-Octodec-2-enoyl-ACP => NAD + Octodecanoyl-ACP in the cytoplasm. trans-Octodec-2-enoyl-ACP:NAD+ oxidoreductase (A-specific) (EC 1.3.1.0), encoded by kb|g.234898.CDS.28.
- NAD + Butyryl-ACP => H+ + NADH + But-2-enoyl-[acyl-carrier protein] in the cytoplasm. Butyryl-[acyl-carrier protein]:malonyl-CoA (EC 1.3.1.9, 2.3.1.86), encoded by kb|g.234898.CDS.28.
- NADP + D-3-Hydroxyhexanoyl-[acp] <=> H+ + NADPH + 3-Oxohexanoyl-[acp] in the cytoplasm. (3R)-3-Hydroxyhexanoyl-[acyl-carrier-protein]:NADP+ oxidoreductase (EC 1.1.1.100, 2.3.1.85, 2.3.1.86), encoded by kb|g.234898.CDS.555 or kb|g.234898.CDS.140 or kb|g.234898.CDS.94 or kb|g.234898.CDS.848 or kb|g.234898.CDS.982.
- H+ + NADPH + 5-methyl-3-oxo-hexanoyl-ACP <=> NADP + 5-methyl-3-hydroxy-hexanoyl-ACP in the cytoplasm. 5-methyl-3-oxo-hexanoyl-ACP:NADP+ oxidoreductase (EC 1.1.1.0), encoded by kb|g.234898.CDS.555 or kb|g.234898.CDS.140 or kb|g.234898.CDS.94 or kb|g.234898.CDS.848 or kb|g.234898.CDS.982.
- H+ + NADH + 13-methyl-trans-tetra-dec-2-enoyl-ACP => NAD + 13-methyl-tetra-decanoyl-ACP in the cytoplasm. 13-methyl-trans-tetra-dec-2-enoyl-ACP:NAD+ oxidoreductase (A-specific) (EC 1.3.1.0), encoded by kb|g.234898.CDS.28.
- H+ + NADH + 6-methyl-trans-oct-2-enoyl-ACP => NAD + 6-methyl-octanoyl-ACP in the cytoplasm. 6-methyl-trans-oct-2-enoyl-ACP:NAD+ oxidoreductase (A-specific) (EC 1.3.1.0), encoded by kb|g.234898.CDS.28.
- H+ + NADH + 10-methyl-trans-dodec-2-enoyl-ACP => NAD + 10-methyl-dodecanoyl-ACP in the cytoplasm. 10-methyl-trans-dodec-2-enoyl-ACP:NAD+ oxidoreductase (A-specific) (EC 1.3.1.0), encoded by kb|g.234898.CDS.28.
- H+ + NADPH + 11-methyl-3-oxo-dodecanoyl-ACP <=> NADP + 11-methyl-3-hydroxy-dodecanoyl-ACP in the cytoplasm. 11-methyl-3-oxo-dodecanoyl-ACP:NADP+ oxidoreductase (EC 1.1.1.0), encoded by kb|g.234898.CDS.555 or kb|g.234898.CDS.140 or kb|g.234898.CDS.94 or kb|g.234898.CDS.848 or kb|g.234898.CDS.982.
- NADP + D-3-Hydroxydodecanoyl-[acp] <=> H+ + NADPH + 3-oxododecanoyl-acp in the cytoplasm. (3R)-3-Hydroxydodecanoyl-[acyl-carrier-protein]:NADP+ oxidoreductase (EC 1.1.1.100, 2.3.1.85, 2.3.1.86), encoded by kb|g.234898.CDS.555 or kb|g.234898.CDS.140 or kb|g.234898.CDS.94 or kb|g.234898.CDS.848 or kb|g.234898.CDS.982.
- H+ + NADPH + 3-Oxooctodecanoyl-ACP <=> NADP + 3-Hydroxyoctodecanoyl-ACP in the cytoplasm. 3-Hydroxyoctodecanoyl-ACP:NADP+ oxidoreductase (EC 1.1.1.0), encoded by kb|g.234898.CDS.555 or kb|g.234898.CDS.140 or kb|g.234898.CDS.94 or kb|g.234898.CDS.848 or kb|g.234898.CDS.982.
- H+ + NADPH + 8-methyl-3-oxo-decanoyl-ACP <=> NADP + 8-methyl-3-hydroxy-decanoyl-ACP in the cytoplasm. 8-methyl-3-oxo-decanoyl-ACP:NADP+ oxidoreductase (EC 1.1.1.0), encoded by kb|g.234898.CDS.555 or kb|g.234898.CDS.140 or kb|g.234898.CDS.94 or kb|g.234898.CDS.848 or kb|g.234898.CDS.982.
- H+ + NADPH + 8-methyl-3-oxo-nonanoyl-ACP <=> NADP + 8-methyl-3-hydroxy-nonanoyl-ACP in the cytoplasm. 8-methyl-3-oxo-nonanoyl-ACP:NADP+ oxidoreductase (EC 1.1.1.0), encoded by kb|g.234898.CDS.555 or kb|g.234898.CDS.140 or kb|g.234898.CDS.94 or kb|g.234898.CDS.848 or kb|g.234898.CDS.982.
- H+ + NADPH + 9-methyl-3-oxo-decanoyl-ACP <=> NADP + 9-methyl-3-hydroxy-decanoyl-ACP in the cytoplasm. 9-methyl-3-oxo-decanoyl-ACP:NADP+ oxidoreductase (EC 1.1.1.0), encoded by kb|g.234898.CDS.555 or kb|g.234898.CDS.140 or kb|g.234898.CDS.94 or kb|g.234898.CDS.848 or kb|g.234898.CDS.982.
- H+ + NADH + 7-methyl-trans-oct-2-enoyl-ACP => NAD + 7-methyl-octanoyl-ACP in the cytoplasm. 7-methyl-trans-oct-2-enoyl-ACP:NAD+ oxidoreductase (A-specific) (EC 1.3.1.0), encoded by kb|g.234898.CDS.28.
- H+ + NADH + 15-methyl-trans-hexa-dec-2-enoyl-ACP => NAD + 15-methyl-hexa-decanoyl-ACP in the cytoplasm. 15-methyl-trans-hexa-dec-2-enoyl-ACP:NAD+ oxidoreductase (A-specific) (EC 1.3.1.0), encoded by kb|g.234898.CDS.28.
- H+ + NADH + 4-methyl-trans-hex-2-enoyl-ACP => NAD + 4-methyl-hexanoyl-ACP in the cytoplasm. 4-methyl-trans-hex-2-enoyl-ACP:NAD+ oxidoreductase (A-specific) (EC 1.3.1.0), encoded by kb|g.234898.CDS.28.
- NADP + R-3-hydroxypalmitoyl-acyl-carrierprotein- <=> H+ + NADPH + 3-oxohexadecanoyl-acp in the cytoplasm. (3R)-3-Hydroxypalmitoyl-[acyl-carrier-protein]:NADP+ oxidoreductase (EC 1.1.1.100, 2.3.1.85, 2.3.1.86), encoded by kb|g.234898.CDS.555 or kb|g.234898.CDS.140 or kb|g.234898.CDS.94 or kb|g.234898.CDS.848 or kb|g.234898.CDS.982.
- NAD + Octanoyl-ACP => H+ + NADH + (2E)-Octenoyl-[acp] in the cytoplasm. Octanoyl-[acyl-carrier protein]:malonyl-CoA (EC 1.3.1.9, 2.3.1.86), encoded by kb|g.234898.CDS.28.
- H+ + NADH + 12-methyl-trans-tridec-2-enoyl-ACP => NAD + 12-methyl-tridecanoyl-ACP in the cytoplasm. 12-methyl-trans-tridec-2-enoyl-ACP:NAD+ oxidoreductase (A-specific) (EC 1.3.1.0), encoded by kb|g.234898.CDS.28.
- NAD + Myristoyl-ACP => H+ + NADH + (2E)-Tetradecenoyl-[acp] in the cytoplasm. Tetradecanoyl-[acyl-carrier protein]:malonyl-CoA (EC 1.3.1.9, 2.3.1.86), encoded by kb|g.234898.CDS.28.
- H+ + NADH + 9-methyl-trans-dec-2-enoyl-ACP => NAD + 9-methyl-decanoyl-ACP in the cytoplasm. 9-methyl-trans-dec-2-enoyl-ACP:NAD+ oxidoreductase (A-specific) (EC 1.3.1.0), encoded by kb|g.234898.CDS.28.
- H+ + NADPH + 12-methyl-3-oxo-tridecanoyl-ACP <=> NADP + 12-methyl-3-hydroxy-tridecanoyl-ACP in the cytoplasm. 12-methyl-3-oxo-tridecanoyl-ACP:NADP+ oxidoreductase (EC 1.1.1.0), encoded by kb|g.234898.CDS.555 or kb|g.234898.CDS.140 or kb|g.234898.CDS.94 or kb|g.234898.CDS.848 or kb|g.234898.CDS.982.
- H+ + NADPH + 6-methyl-3-oxo-octanoyl-ACP <=> NADP + 6-methyl-3-hydroxy-octanoyl-ACP in the cytoplasm. 6-methyl-3-oxo-octanoyl-ACP:NADP+ oxidoreductase (EC 1.1.1.0), encoded by kb|g.234898.CDS.555 or kb|g.234898.CDS.140 or kb|g.234898.CDS.94 or kb|g.234898.CDS.848 or kb|g.234898.CDS.982.
- H+ + NADPH + 14-methyl-3-oxo-pentadecanoyl-ACP <=> NADP + 14-methyl-3-hydroxy-pentadecanoyl-ACP in the cytoplasm. 14-methyl-3-oxo-pentadecanoyl-ACP:NADP+ oxidoreductase (EC 1.1.1.0), encoded by kb|g.234898.CDS.555 or kb|g.234898.CDS.140 or kb|g.234898.CDS.94 or kb|g.234898.CDS.848 or kb|g.234898.CDS.982.
- H+ + NADH + 4-methyl-trans-pent-2-enoyl-ACP => NAD + 4-methyl-pentanoyl-ACP in the cytoplasm. 4-methyl-trans-pent-2-enoyl-ACP:NAD+ oxidoreductase (A-specific) (EC 1.3.1.0), encoded by kb|g.234898.CDS.28.
- H+ + NADH + 6-methyl-trans-hept-2-enoyl-ACP => NAD + 6-methyl-heptanoyl-ACP in the cytoplasm. 6-methyl-trans-hept-2-enoyl-ACP:NAD+ oxidoreductase (A-specific) (EC 1.3.1.0), encoded by kb|g.234898.CDS.28.
- H+ + NADH + 8-methyl-trans-dec-2-enoyl-ACP => NAD + 8-methyl-decanoyl-ACP in the cytoplasm. 8-methyl-trans-dec-2-enoyl-ACP:NAD+ oxidoreductase (A-specific) (EC 1.3.1.0), encoded by kb|g.234898.CDS.28.
- H+ + NADPH + 4-methyl-3-oxo-pentanoyl-ACP <=> NADP + 4-methyl-3-hydroxy-pentanoyl-ACP in the cytoplasm. 4-methyl-3-oxo-pentanoyl-ACP:NADP+ oxidoreductase (EC 1.1.1.0), encoded by kb|g.234898.CDS.555 or kb|g.234898.CDS.140 or kb|g.234898.CDS.94 or kb|g.234898.CDS.848 or kb|g.234898.CDS.982.
- NAD + Hexanoyl-ACP => H+ + NADH + (2E)-Hexenoyl-[acp] in the cytoplasm. Hexanoyl-[acyl-carrier protein]:malonyl-CoA (EC 1.3.1.9, 2.3.1.86), encoded by kb|g.234898.CDS.28.
- H+ + NADH + 5-methyl-trans-hex-2-enoyl-ACP => NAD + 5-methyl-hexanoyl-ACP in the cytoplasm. 5-methyl-trans-hex-2-enoyl-ACP:NAD+ oxidoreductase (A-specific) (EC 1.3.1.0), encoded by kb|g.234898.CDS.28.
- NADP + (R)-3-Hydroxybutanoyl-[acyl-carrier protein] <=> H+ + NADPH + Acetoacetyl-ACP in the cytoplasm. (3R)-3-Hydroxybutanoyl-[acyl-carrier protein]:NADP+ oxidoreductase (EC 1.1.1.100, 2.3.1.85, 2.3.1.86), encoded by kb|g.234898.CDS.555 or kb|g.234898.CDS.140 or kb|g.234898.CDS.94 or kb|g.234898.CDS.848 or kb|g.234898.CDS.982.
- H+ + NADPH + 13-methyl-3-oxo-tetra-decanoyl-ACP <=> NADP + 13-methyl-3-hydroxy-tetra-decanoyl-ACP in the cytoplasm. 13-methyl-3-oxo-tetra-decanoyl-ACP:NADP+ oxidoreductase (EC 1.1.1.0), encoded by kb|g.234898.CDS.555 or kb|g.234898.CDS.140 or kb|g.234898.CDS.94 or kb|g.234898.CDS.848 or kb|g.234898.CDS.982.
- NADP + (R)-3-Hydroxydecanoyl-[acyl-carrier protein] <=> H+ + NADPH + 3-oxodecanoyl-acp in the cytoplasm. (3R)-3-Hydroxydecanoyl-[acyl-carrier-protein]:NADP+ oxidoreductase (EC 1.1.1.100, 2.3.1.85, 2.3.1.86), encoded by kb|g.234898.CDS.555 or kb|g.234898.CDS.140 or kb|g.234898.CDS.94 or kb|g.234898.CDS.848 or kb|g.234898.CDS.982.
- H+ + NADH + 11-methyl-trans-dodec-2-enoyl-ACP => NAD + 11-methyl-dodecanoyl-ACP in the cytoplasm. 11-methyl-trans-dodec-2-enoyl-ACP:NAD+ oxidoreductase (A-specific) (EC 1.3.1.0), encoded by kb|g.234898.CDS.28.
- H+ + NADH + 8-methyl-trans-non-2-enoyl-ACP => NAD + 8-methyl-nonanoyl-ACP in the cytoplasm. 8-methyl-trans-non-2-enoyl-ACP:NAD+ oxidoreductase (A-specific) (EC 1.3.1.0), encoded by kb|g.234898.CDS.28.
- H+ + NADPH + 4-methyl-3-oxo-hexanoyl-ACP <=> NADP + 4-methyl-3-hydroxy-hexanoyl-ACP in the cytoplasm. 4-methyl-3-oxo-hexanoyl-ACP:NADP+ oxidoreductase (EC 1.1.1.0), encoded by kb|g.234898.CDS.555 or kb|g.234898.CDS.140 or kb|g.234898.CDS.94 or kb|g.234898.CDS.848 or kb|g.234898.CDS.982.
- H+ + NADH + 14-methyl-trans-hexa-dec-2-enoyl-ACP => NAD + 14-methyl-hexa-decanoyl-ACP in the cytoplasm. 14-methyl-trans-hexa-dec-2-enoyl-ACP:NAD+ oxidoreductase (A-specific) (EC 1.3.1.0), encoded by kb|g.234898.CDS.28.
- H+ + NADPH + 6-methyl-3-oxo-heptanoyl-ACP <=> NADP + 6-methyl-3-hydroxy-heptanoyl-ACP in the cytoplasm. 6-methyl-3-oxo-heptanoyl-ACP:NADP+ oxidoreductase (EC 1.1.1.0), encoded by kb|g.234898.CDS.555 or kb|g.234898.CDS.140 or kb|g.234898.CDS.94 or kb|g.234898.CDS.848 or kb|g.234898.CDS.982.
- H+ + NADPH + 15-methyl-3-oxo-hexa-decanoyl-ACP <=> NADP + 15-methyl-3-hydroxy-hexa-decanoyl-ACP in the cytoplasm. 15-methyl-3-oxo-hexa-decanoyl-ACP:NADP+ oxidoreductase (EC 1.1.1.0), encoded by kb|g.234898.CDS.555 or kb|g.234898.CDS.140 or kb|g.234898.CDS.94 or kb|g.234898.CDS.848 or kb|g.234898.CDS.982.
- NAD + Decanoyl-ACP => H+ + NADH + (2E)-Decenoyl-[acp] in the cytoplasm. Decanoyl-[acyl-carrier protein]:malonyl-CoA (EC 1.3.1.9, 2.3.1.86), encoded by kb|g.234898.CDS.28.
- H+ + NADH + 14-methyl-trans-pentadec-2-enoyl-ACP => NAD + 14-methyl-pentadecanoyl-ACP in the cytoplasm. 14-methyl-trans-pentadec-2-enoyl-ACP:NAD+ oxidoreductase (A-specific) (EC 1.3.1.0), encoded by kb|g.234898.CDS.28.
- H+ + NADPH + 7-methyl-3-oxo-octanoyl-ACP <=> NADP + 7-methyl-3-hydroxy-octanoyl-ACP in the cytoplasm. 7-methyl-3-oxo-octanoyl-ACP:NADP+ oxidoreductase (EC 1.1.1.0), encoded by kb|g.234898.CDS.555 or kb|g.234898.CDS.140 or kb|g.234898.CDS.94 or kb|g.234898.CDS.848 or kb|g.234898.CDS.982.
- H+ + NADPH + 14-methyl-3-oxo-hexa-decanoyl-ACP <=> NADP + 14-methyl-3-hydroxy-hexa-decanoyl-ACP in the cytoplasm. 14-methyl-3-oxo-hexa-decanoyl-ACP:NADP+ oxidoreductase (EC 1.1.1.0), encoded by kb|g.234898.CDS.555 or kb|g.234898.CDS.140 or kb|g.234898.CDS.94 or kb|g.234898.CDS.848 or kb|g.234898.CDS.982.

Subsystem: mycolic acid synthesis|Fatty Acid Biosynthesis FASII